Lysine metabolism in Cutibacterium acnes HL078PA1
Subsystem of AGORA2 Cutibacterium acnes HL078PA1, a genome-scale metabolic model of Cutibacterium acnes HL078PA1, version 2.01. It holds 13 reactions and 16 genes.

- N2-Acetyl-L-aminoadipyl-delta-phosphate + Nicotinamide adenine dinucleotide phosphate - reduced => N2-Acetyl-L-aminoadipate semialdehyde + Nicotinamide adenine dinucleotide phosphate + hydrogenphosphate in the cytosol. Lysine biosynthesis AAA pathway 2/AcetylCoA to Lysine, encoded by WP_011183651.1 or HMPREF9569_RS09270.
- Water + Lysopine + Nicotinamide adenine dinucleotide phosphate <=> proton + L-lysine + Nicotinamide adenine dinucleotide phosphate - reduced + Pyruvate in the cytosol. N2-(D-1-carboxylethyl)-L-lysine:NADP+ oxidoreductase (L-lysine-forming), encoded by WP_002517422.1 or HMPREF9569_RS09275.
- L-Aspartate 4-semialdehyde + Pyruvate <=> 4-hydroxy-tetrahydrodipicolinate + Water + proton in the cytosol. 4-hydroxy-tetrahydrodipicolinate synthase, encoded by 765071.3.2180.peg or 765071.3.51.peg.
- 4-hydroxy-tetrahydrodipicolinate + proton + Nicotinamide adenine dinucleotide - reduced <=> Water + Nicotinamide adenine dinucleotide + 2,3,4,5-Tetrahydrodipicolinate in the cytosol. 4-hydroxy-tetrahydrodipicolinate reductase, encoded by 765071.3.1201.peg.
- Nicotinamide adenine dinucleotide + 2,3,4,5-Tetrahydrodipicolinate <=> 2,3-Dihydrodipicolinate + proton + Nicotinamide adenine dinucleotide - reduced in the cytosol. 2,3,4,5-Tetrahydrodipicolinate:NAD+ oxidoreductase, encoded by WP_002526095.1.
- 2,3-Dihydrodipicolinate + proton + Nicotinamide adenine dinucleotide phosphate - reduced => Nicotinamide adenine dinucleotide phosphate + 2,3,4,5-Tetrahydrodipicolinate in the cytosol. dihydrodipicolinate reductase (NADPH) (EC 1.3.1.26), encoded by WP_002526095.1.
- Water + Succinyl-CoA + 2,3,4,5-Tetrahydrodipicolinate => Coenzyme A + N-Succinyl-2-L-amino-6-oxoheptanedioate in the cytosol. tetrahydrodipicolinate succinylase (EC 2.3.1.117), encoded by 765071.3.2192.peg.
- 2-Oxoglutarate + N-Succinyl-LL-2,6-diaminoheptanedioate <=> L-glutamate + N-Succinyl-2-L-amino-6-oxoheptanedioate in the cytosol. succinyldiaminopimelate transaminase (EC 2.6.1.17), encoded by 765071.3.2194_10.peg.
- Water + N6-Acetyl-LL-2,6-diaminoheptanedioate <=> LL-2,6-Diaminoheptanedioate + Acetate in the cytosol. N-acetyl-L,L-diaminopimelate deacetylase (EC 3.5.1.47), encoded by 765071.3.1795_17.peg.
- LL-2,6-Diaminoheptanedioate <=> meso-2,6-Diaminoheptanedioate in the cytosol. diaminopimelate epimerase (EC 5.1.1.7), encoded by WP_002543858.1 or HMPREF9569_RS03345.
- meso-2,6-Diaminoheptanedioate + proton => Carbon dioxide + L-lysine in the cytosol. diaminopimelate decarboxylase (EC 4.1.1.20), encoded by 765071.3.2237_21.peg.
- Water + N-Succinyl-LL-2,6-diaminoheptanedioate => LL-2,6-Diaminoheptanedioate + Succinate in the cytosol. succinyl-diaminopimelate desuccinylase (EC 3.5.1.18), encoded by 765071.3.2186.peg.
- 2-oxoadipate(2-) + Nicotinamide adenine dinucleotide + Ammonium <=> 2-aminomuconate(2-) + Water + proton + Nicotinamide adenine dinucleotide - reduced in the cytosol. rxn01421, encoded by WP_002525094.1.